One subsystem of Bordetella_SEED_model (BioSystemsUM/merlinv4_paper), a genome-scale metabolic model of an organism or community that the file does not name: 4 reactions and 3 genes.
The model file names no subsystems; reactions are grouped by the subsystem or pathway that their identifiers have in BiGG, VMH, KEGG or MetaCyc, so a group may be only a fragment of its pathway.

reaction | equation | compartment | EC | gene rule | PMID
glutamate racemase | L-Glutamate <=> D-Glutamate | cytosol_0 | 5.1.1.3 | BP3074 | -
D glutamate hydro lyase cyclizing 5 oxo D proline forming | D-Glutamate <=> H2O + 5-Oxo-D-proline | cytosol_0 | 4.2.1.48 | BP2318 or BP0946 | -
UDP-N-acetylmuramoyl-L-alanine:D-glutamate ligase(ADP-forming) | D-Glutamate + UDP-N-acetylmuramoyl-L-alanine + ATP => UDP-N-acetylmuramoyl-L-alanyl-D-glutamate + Phosphate + H+ + ADP | cytosol_0 | 6.3.2.9 | unknown gene | -
UDP-N-acetylmuramate:L-alanine ligase (ADP-forming) | L-Alanine + ATP + UDP-MurNAc => Phosphate + H+ + ADP + UDP-N-acetylmuramoyl-L-alanine | cytosol_0 | 6.3.2.8 | unknown gene | -

Subsystem: D-Glutamine and D-glutamate metabolism